One subsystem of filtered-Reactions.tbl (DriesClose/Validation-PaRMMoSaHN), a genome-scale metabolic model of an organism or community that the file does not name: 6 reactions and 5 genes.

reaction | equation | compartment | EC | gene rule | PMID
acetyl-CoA:L-serine O-acetyltransferase | Acetyl-CoA + L-Serine → CoA + O-Acetyl-L-serine | cytosol | 2.3.1.30 | KDHFCO_10565 | -
O3-acetyl-L-serine:hydrogen-sulfide 2-amino-2-carboxyethyltransferase | O-Acetyl-L-serine + H2S → Acetate + L-Cysteine | cytosol | 2.5.1.47 | KDHFCO_02640 or KDHFCO_09210 | -
O3-Acetyl-L-serine acetate-lyase (adding hydrogen sulfide) | O-Acetyl-L-serine + H2S2O3 ⇌ H+ + Acetate + S-sulfocysteine | cytosol | 2.5.1.47 | KDHFCO_02640 or KDHFCO_09210 | -
cysteine synthase (Selenide) | O-Acetyl-L-serine + Selenide ⇌ H+ + Acetate + L-Selenocysteine | cytosol | 2.5.1.47 | KDHFCO_02640 or KDHFCO_09210 | -
O3-Acetyl-L-serine acetate-lyase (adding hydrogen sulfide) | O-Acetyl-L-serine + Selenide → H+ + Acetate + Selenocysteine | cytosol | 2.5.1.47 | KDHFCO_02640 or KDHFCO_09210 | -
O3-acetyl-L-serine:thiosulfate 2-amino-2-carboxyethyltransferase (reducing, L-cysteine-forming) | O-Acetyl-L-serine + H2S2O3 + trdrd → H+ + Acetate + L-Cysteine + Sulfite + trdox | cytosol | 2.5.1.49 | KDHFCO_00490 or KDHFCO_02640 or KDHFCO_09210 or KDHFCO_09215 | -

Genes: KDHFCO_10565, KDHFCO_02640, KDHFCO_09210, KDHFCO_00490, KDHFCO_09215

Subsystem: L-cysteine biosynthesis I